AGORA2 Escherichia coli KTE156: Glycine, serine, alanine, and threonine metabolism
Organism: Escherichia coli KTE156
21 reactions and 35 genes.

- ammonioacetone + H2O + O2 → Hydrogen peroxide + methylglyoxal + Ammonium in the cytosol. Aminoacetone:Oxygen Oxidoreductase (Deaminating) (Flavin-Containing) (EC 1.4.3.21, 1.4.3.4, 1.4.3.6), encoded by A31A_RS12880.
- L-aspartate + ATP → 4-Phospho-L-aspartate + ADP in the cytosol. aspartate kinase, irreversible, encoded by 1182730.3.315.peg or 1182730.3.4769.peg or 1182730.3.735.peg.
- L-Aspartate 4-semialdehyde + NADP+ + phosphate ⇌ 4-Phospho-L-aspartate + H+ + NADPH in the cytosol. aspartate-semialdehyde dehydrogenase (EC 1.2.1.11), encoded by 1182730.3.4222_2.peg.
- Choline + NAD+ → betaine aldehyde + H+ + NADH in the cytosol. choline dehydrogenase (EC 1.1.1.-, 1.1.1.1), encoded by A31A_RS17820 or (A31A_RS01945 or A31A_RS12445 or A31A_RS17755 or WP_001058802.1 or WP_000741518.1 or A31A_RS13460 or A31A_RS19780).
- betaine aldehyde + H2O + NAD+ → glycine betaine + 2 H+ + NADH in the cytosol. betaine-aldehyde dehydrogenase (EC 1.2.1.8), encoded by A31A_RS17815.
- betaine aldehyde + H2O + NADP+ → glycine betaine + 2 H+ + NADPH in the cytosol. betaine-aldehyde dehydrogenase (EC 1.2.1.8), encoded by A31A_RS17815.
- L-homoserine + NAD+ ⇌ L-Aspartate 4-semialdehyde + H+ + NADH in the cytosol. homoserine dehydrogenase (NADH) (EC 1.1.1.3), encoded by 1182730.3.4769_1.peg or 1182730.3.735_1.peg.
- L-homoserine + NADP+ ⇌ L-Aspartate 4-semialdehyde + H+ + NADPH in the cytosol. homoserine dehydrogenase (NADPH) (EC 1.1.1.3), encoded by 1182730.3.4769.peg or 1182730.3.735.peg.
- ATP + L-homoserine → ADP + H+ + O-phosphonato-L-homoserine(2-) in the cytosol. homoserine kinase (EC 2.7.1.39), encoded by 1182730.3.736_6.peg.
- H2O + O-phosphonato-L-homoserine(2-) → phosphate + L-threonine in the cytosol. Threonine Synthase (EC 4.2.3.1), encoded by 1182730.3.737.peg.
- L-threonine → Acetaldehyde + Glycine in the cytosol. Threonine aldolase, encoded by 1182730.3.1544.peg.
- Glycine + H+ + Lipoylprotein → S-Aminomethyldihydrolipoylprotein + CO2 in the cytosol. glycine-cleavage complex (EC 1.4.4.2), encoded by A31A_RS05335.
- S-Aminomethyldihydrolipoylprotein + 5,6,7,8-Tetrahydrofolate → Dihydrolipolprotein + 5,10-Methylenetetrahydrofolate + Ammonium in the cytosol. glycine cleavage complex (EC 2.1.2.10), encoded by (A31A_RS05330 and A31A_RS05325) or (WP_001028612.1 or A31A_RS07275).
- Dihydrolipolprotein + NAD+ → H+ + Lipoylprotein + NADH in the cytosol. glycine-cleavage complex (EC 1.8.1.4), encoded by A31A_RS18600 or (A31A_RS05330 and A31A_RS05335) or (A31A_RS05330 and unknown genes.
- L-serine + 5,6,7,8-Tetrahydrofolate ⇌ Glycine + H2O + 5,10-Methylenetetrahydrofolate in the cytosol. Glycine Hydroxymethyltransferase, Reversible (EC 2.1.2.1), encoded by 1182730.3.3306.peg.
- Acetyl-CoA + Glycine ⇌ L-2-amino-3-oxobutanoic acid + CoA in the cytosol. glycine C-acetyltransferase (EC 2.3.1.29), encoded by 1182730.3.3762_5.peg or 1182730.3.4425_4.peg.
- NAD+ + L-threonine → L-2-amino-3-oxobutanoic acid + H+ + NADH in the cytosol. L-threonine dehydrogenase (EC 1.1.1.103), encoded by 1182730.3.4424.peg.
- L-threonine → 2-Oxobutanoate + Ammonium in the cytosol. L-Threonine Deaminase (EC 4.3.1.19), encoded by 1182730.3.3900_2.peg or 1182730.3.4596_3.peg.
- 3-phosphonatooxypyruvate(3-) + L-glutamate → 2-Oxoglutarate + O-Phospho-L-serine in the cytosol. Phosphoserine Transaminase (EC 2.6.1.52), encoded by 1182730.3.1612_2.peg.
- H2O + O-Phospho-L-serine → phosphate + L-serine in the cytosol. Phosphoserine Phosphatase (L-Serine) (EC 3.1.3.3), encoded by 1182730.3.719_4.peg.
- D-serine → Ammonium + Pyruvate in the cytosol. d_Serine deaminase (EC 4.3.1.18), encoded by A31A_RS07890 or WP_000426427.1.

Genes: A31A_RS12880, 1182730.3.4222_2.peg, 1182730.3.315.peg, 1182730.3.4769.peg, 1182730.3.735.peg, A31A_RS17815, A31A_RS17820, A31A_RS01945, A31A_RS12445, A31A_RS17755, WP_001058802.1, WP_000741518.1, A31A_RS13460, A31A_RS19780, A31A_RS05335, A31A_RS05330, A31A_RS05325, WP_001028612.1, A31A_RS07275, A31A_RS18600, 1182730.3.3306.peg, 1182730.3.3762_5.peg, 1182730.3.4425_4.peg, 1182730.3.4769_1.peg, 1182730.3.735_1.peg, 1182730.3.736_6.peg, 1182730.3.1612_2.peg, 1182730.3.719_4.peg, A31A_RS07890, WP_000426427.1, 1182730.3.1544.peg, 1182730.3.4424.peg, 1182730.3.3900_2.peg, 1182730.3.4596_3.peg, 1182730.3.737.peg